GCA_000018045.1 (dienerlab/2026_strain_course): wax esters biosynthesis II
Organism: an organism or community that the file does not name
33 reactions and 2 genes.

reaction | equation | compartment | EC | gene rule | PMID
Butanoate:CoA ligase (AMP-forming) | ATP + CoA + Butyrate → PPi + H+ + AMP + Butyryl-CoA | cytosol | 6.2.1.2, 6.2.1.3 | CP000822_1_2785 or CP000822_1_983 | -
Palmitate:CoA ligase (AMP-forming) | ATP + CoA + Palmitate → PPi + H+ + AMP + Palmitoyl-CoA | cytosol | 6.2.1.2, 6.2.1.3 | CP000822_1_2785 or CP000822_1_983 | -
FACOAL140(ISO) | ATP + CoA + fa1 → PPi + AMP + fa1coa | cytosol | 6.2.1.2, 6.2.1.3 | CP000822_1_2785 or CP000822_1_983 | -
FACOAL150(anteiso) | ATP + CoA + fa4 → PPi + AMP + fa4coa | cytosol | 6.2.1.2, 6.2.1.3 | CP000822_1_2785 or CP000822_1_983 | -
FACOAL150(ISO) | ATP + CoA + fa3 → PPi + AMP + fa3coa | cytosol | 6.2.1.2, 6.2.1.3 | CP000822_1_2785 or CP000822_1_983 | -
FACOAL160(ISO) | ATP + CoA + fa6 → PPi + AMP + fa6coa | cytosol | 6.2.1.2, 6.2.1.3 | CP000822_1_2785 or CP000822_1_983 | -
FACOAL170(anteiso) | ATP + CoA + fa12 → PPi + AMP + fa12coa | cytosol | 6.2.1.2, 6.2.1.3 | CP000822_1_2785 or CP000822_1_983 | -
FACOAL170(ISO) | ATP + CoA + fa11 → PPi + AMP + fa11coa | cytosol | 6.2.1.2, 6.2.1.3 | CP000822_1_2785 or CP000822_1_983 | -
acyl-coenzyme A ligase | ATP + CoA + Myristic acid → PPi + H+ + AMP + Myristoyl-CoA | cytosol | 6.2.1.2, 6.2.1.3 | CP000822_1_2785 or CP000822_1_983 | -
fatty-acid-CoA ligase (decanoate transport via vectoral Co-A coupling) | ATP [cytosol] + CoA [cytosol] + H+ [extracellular space] + Decanoate [extracellular space] → PPi [cytosol] + 2 H+ [cytosol] + AMP [cytosol] + Decanoyl-CoA [cytosol] | several | 6.2.1.2, 6.2.1.3 | CP000822_1_2785 or CP000822_1_983 | -
fatty-acid-CoA ligase (dodecanoate transport via vectoral Co-A coupling) | ATP [cytosol] + CoA [cytosol] + H+ [extracellular space] + ddca [extracellular space] → PPi [cytosol] + 2 H+ [cytosol] + AMP [cytosol] + Lauroyl-CoA [cytosol] | several | 6.2.1.2, 6.2.1.3 | CP000822_1_2785 or CP000822_1_983 | -
fatty-acid-CoA ligase (tetradecanoate transport via vectoral Co-A coupling) | ATP [cytosol] + CoA [cytosol] + H+ [extracellular space] + Myristic acid [extracellular space] → PPi [cytosol] + 2 H+ [cytosol] + AMP [cytosol] + Myristoyl-CoA [cytosol] | several | 6.2.1.2, 6.2.1.3 | CP000822_1_2785 or CP000822_1_983 | -
fatty-acid-CoA ligase (tetradecenoate transport via vectoral Co-A coupling) | ATP [cytosol] + CoA [cytosol] + H+ [extracellular space] + tetradecenoate [extracellular space] → PPi [cytosol] + H+ [cytosol] + AMP [cytosol] + Tetradecenoyl-CoA [cytosol] | several | 6.2.1.2, 6.2.1.3 | CP000822_1_2785 or CP000822_1_983 | -
fatty-acid-CoA ligase (hexadecanoate transport via vectoral Co-A coupling) | ATP [cytosol] + CoA [cytosol] + H+ [extracellular space] + Palmitate [extracellular space] → PPi [cytosol] + 2 H+ [cytosol] + AMP [cytosol] + Palmitoyl-CoA [cytosol] | several | 6.2.1.2, 6.2.1.3 | CP000822_1_2785 or CP000822_1_983 | -
fatty-acid-CoA ligase (hexadecenoate transport via vectoral Co-A coupling) | ATP [cytosol] + CoA [cytosol] + H+ [extracellular space] + hexadecenoate [extracellular space] → PPi [cytosol] + H+ [cytosol] + AMP [cytosol] + Hexadecenoyl-CoA [cytosol] | several | 6.2.1.2, 6.2.1.3 | CP000822_1_2785 or CP000822_1_983 | -
fatty-acid-CoA ligase (octadecanoate transport via vectoral Co-A coupling) | ATP [cytosol] + CoA [cytosol] + H+ [extracellular space] + ocdca [extracellular space] → PPi [cytosol] + 2 H+ [cytosol] + AMP [cytosol] + strcoa [cytosol] | several | 6.2.1.2, 6.2.1.3 | CP000822_1_2785 or CP000822_1_983 | -
fatty-acid-CoA ligase (octadecenoate transport via vectoral Co-A coupling) | ATP [cytosol] + CoA [cytosol] + H+ [extracellular space] + octadecenoate [extracellular space] → PPi [cytosol] + H+ [cytosol] + AMP [cytosol] + Octadecenoyl-CoA [cytosol] | several | 6.2.1.2, 6.2.1.3 | CP000822_1_2785 or CP000822_1_983 | -
fatty-acid-CoA ligase (hexanoate transport via vectoral Co-A coupling) | ATP [cytosol] + CoA [cytosol] + H+ [extracellular space] + Hexanoate [extracellular space] → PPi [cytosol] + 2 H+ [cytosol] + AMP [cytosol] + Hexanoyl-CoA [cytosol] | several | 6.2.1.2, 6.2.1.3 | CP000822_1_2785 or CP000822_1_983 | -
fatty-acid-CoA ligase (octanoate transport via vectoral Co-A coupling) | ATP [cytosol] + CoA [cytosol] + H+ [extracellular space] + octanoate [extracellular space] → PPi [cytosol] + 2 H+ [cytosol] + AMP [cytosol] + Octanoyl-CoA [cytosol] | several | 6.2.1.2, 6.2.1.3 | CP000822_1_2785 or CP000822_1_983 | -
octanoyl-CoA ligase | ATP + CoA + octanoate → PPi + H+ + AMP + Octanoyl-CoA | cytosol | 6.2.1.2, 6.2.1.3 | CP000822_1_2785 or CP000822_1_983 | -
fatty-acid--CoA ligase (octadecynoate) | ATP + CoA + octadecynoate → PPi + AMP + Octadecynoyl-CoA | cytosol | 6.2.1.2, 6.2.1.3 | CP000822_1_2785 or CP000822_1_983 | -
acyl-coenzyme A ligase | ATP + CoA + ocdca → PPi + H+ + AMP + strcoa | cytosol | 6.2.1.2, 6.2.1.3 | CP000822_1_2785 or CP000822_1_983 | -
acyl-coenzyme A ligase | ATP + CoA + ddca → PPi + H+ + AMP + Lauroyl-CoA | cytosol | 6.2.1.2, 6.2.1.3 | CP000822_1_2785 or CP000822_1_983 | -
fatty-acid--CoA ligase (decanoate), peroxisomal | ATP + CoA + Decanoate → PPi + H+ + AMP + Decanoyl-CoA | cytosol | 6.2.1.2, 6.2.1.3 | CP000822_1_2785 or CP000822_1_983 | -
fatty-acid--CoA ligase (Iso-C16:1) | ATP + CoA + Fatty acid (Iso-C16:1) ⇌ PPi + H+ + AMP + Iso-C16:1 CoA | cytosol | 6.2.1.2, 6.2.1.3 | CP000822_1_2785 or CP000822_1_983 | -
fatty-acid--CoA ligase (anteiso-C17:1) | ATP + CoA + Fatty acid (Anteiso-C17:1) ⇌ PPi + H+ + AMP + Anteiso-C17:1 CoA | cytosol | 6.2.1.2, 6.2.1.3 | CP000822_1_2785 or CP000822_1_983 | -
fatty-acid--CoA ligase (Iso-C17:1) | ATP + CoA + Fatty acid (Iso-C17:1) ⇌ PPi + H+ + AMP + Iso-C17:1 CoA | cytosol | 6.2.1.2, 6.2.1.3 | CP000822_1_2785 or CP000822_1_983 | -
fatty-acid--CoA ligase (Iso-C14:0) | ATP + CoA + fa1 → PPi + AMP + Iso-C14:0 CoA | cytosol | 6.2.1.2, 6.2.1.3 | CP000822_1_2785 or CP000822_1_983 | -
fatty-acid--CoA ligase (anteiso-C15:0) | ATP + CoA + fa4 → PPi + AMP + Anteiso-C15:0 CoA | cytosol | 6.2.1.2, 6.2.1.3 | CP000822_1_2785 or CP000822_1_983 | -
fatty-acid--CoA ligase (Iso-C15:0) | ATP + CoA + fa3 → PPi + AMP + Iso-C15:0 CoA | cytosol | 6.2.1.2, 6.2.1.3 | CP000822_1_2785 or CP000822_1_983 | -
fatty-acid--CoA ligase (Iso-C16:0) | ATP + CoA + fa6 → PPi + AMP + Iso-C16:0 CoA | cytosol | 6.2.1.2, 6.2.1.3 | CP000822_1_2785 or CP000822_1_983 | -
fatty-acid--CoA ligase (Iso-C17:0) | ATP + CoA + fa11 → PPi + AMP + Iso-C17:0 CoA | cytosol | 6.2.1.2, 6.2.1.3 | CP000822_1_2785 or CP000822_1_983 | -
acyl coa transferase (c18:1(c9)) | ATP + CoA + Oleate → PPi + H+ + AMP + cis-octadec-9-enoyl-coa | cytosol | 6.2.1.2, 6.2.1.3 | CP000822_1_2785 or CP000822_1_983 | -

Genes: CP000822_1_2785, CP000822_1_983